No description (dengxiao01/model_contorl): Arginine and proline metabolism
Organism: Ralstonia pseudosolanacearum GMI1000
9 reactions and 11 genes.
The model file names no subsystems; reactions are grouped by the subsystem or pathway that their identifiers have in BiGG, VMH, KEGG or MetaCyc, so a group may be only a fragment of its pathway.

1. mnxr102137, EC 2.1.3.3, 2.1.3.6
   carbamoyl phosphate + L-ornithine <=> H(+) + L-citrulline + phosphate  (generic compartment 1)
   Genes: argF;RSc2554;RS00733

2. mnxr138060, EC 6.3.4.5
   L-aspartate + ATP + L-citrulline <=> diphosphate + N-(L-Arginino)succinate + AMP  (generic compartment 1)
   Genes: argG;RSc2553;RS00732

3. mnxr138059, EC 4.3.2.1
   H(+) + fumarate + L-arginine <=> N-(L-Arginino)succinate  (generic compartment 1)
   Genes: argH;RSc2363;RS01183

4. mnxr95530, EC 1.2.1.38
   N-acetyl-L-glutamate 5-semialdehyde + NADP(+) + phosphate <=> N-acetyl-L-glutamyl 5-phosphate + H(+) + NADPH  (generic compartment 1)
   Genes: argC;RSc0142;RS01012

5. mnxr95256, EC 2.7.2.8
   N-acetyl-L-glutamyl 5-phosphate + ADP <=> ATP + N-acetyl-L-glutamate  (generic compartment 1)
   Genes: argB;RSc0033;RS01856

6. mnxr190531, EC 2.3.1.1, 2.3.1.183, 6.3.4.16
   acetyl-CoA + L-glutamate <=> H(+) + CoA + N-acetyl-L-glutamate  (generic compartment 1)
   Genes: argA;RSc1250;RS02762 or argJ;RSc2833;RS00272

7. mnxr99896, EC 1.2.1.41
   L-glutamate 5-semialdehyde + NADP(+) + phosphate <=> L-glutamyl 5-phosphate + H(+) + NADPH  (generic compartment 1)
   Genes: proA;RSc2741;RS00113

8. mnxr100277, EC 2.7.2.11
   L-glutamyl 5-phosphate + ADP <=> ATP + L-glutamate  (generic compartment 1)
   Genes: proB;RSc2819;RS00286

9. mnxr96485, EC 6.3.4.16, 6.3.5.5
   carbamoyl phosphate + 2 H(+) + 2 ADP + L-glutamate + phosphate <=> L-glutamine + 2 ATP + hydrogencarbonate + H2O  (generic compartment 1)
   Genes: carA;RSc1519;RS03785 or carB;RSc1521;RS03783